Organism: Homo sapiens
Category: Metabolic

Description:
A triglyceride (TG, triacylglycerol, TAG, or triacylglyceride) is an ester derived from glycerol and three fatty acids. Triglycerides are the main constituents of body fat in humans and other animals, as well as vegetable fat. They are also present in the blood to enable the bidirectional transference of adipose fat and blood glucose from the liver, and are a major component of human skin oils. (Wikipedia) De novo biosynthesis of triglycerides is also known as the phosphatidic acid pathway, and it is mainly associated with the liver and adipose tissue. All membrane-localized enzymes are coloured dark green in the image. First, dihydroxyacetone phosphate (or glycerone phosphate) from glycolysis is used by the cytosolic enzyme glycerol-3-phosphate dehydrogenase [NAD(+)] to synthesize sn-glycerol 3-phosphate. Second, the mitochondrial outer membrane enzyme glycerol-3-phosphate acyltransferase esterifies an acyl-group to the sn-1 position of sn-glycerol 3-phosphate to form 1-acyl-sn-glycerol 3-phosphate (lysophosphatidic acid or LPA). The next three steps are localized to the endoplasmic reticulum membrane. The enzyme 1-acyl-sn-glycerol-3-phosphate acyltransferase converts LPA into phosphatidic acid (1,2-diacyl-sn-glycerol 3-phosphate) by esterifying an acyl-group to the sn-2 position of the glycerol backbone. Next, magnesium-dependent phosphatidate phosphatase catalyzes the conversion of phosphatidic acid into diacylglycerol. Last, the enzyme diacylglycerol O-acyltransferase synthesizes triacylglycerol from diacylglycerol and a fatty acyl-CoA.

Proteins:
Glycerol-3-phosphate acyltransferase 1, mitochondrial (GPAM, Q9HCL2); Glycerol-3-phosphate dehydrogenase [NAD(+)], cytoplasmic (GPD1, P21695); 1-acyl-sn-glycerol-3-phosphate acyltransferase alpha (AGPAT1, Q99943); Diacylglycerol O-acyltransferase 1 (DGAT1, O75907); Phosphatidate phosphatase LPIN1 (LPIN1, Q14693)

Metabolites:
Adrenoyl-CoA; Coenzyme A; DG(22:4(7Z,10Z,13Z,16Z)/20:5(5Z,8Z,11Z,14Z,17Z)/0:0); Dihydroxyacetone phosphate; Docosahexaenoyl-CoA; Eicosapentaenoyl-CoA; Glycerol 3-phosphate; Hydrogen Ion; LPA(22:4(7Z,10Z,13Z,16Z)/0:0); NAD; NADH; PA(22:4(7Z,10Z,13Z,16Z)/20:5(5Z,8Z,11Z,14Z,17Z)); Phosphate; TG(22:4(7Z,10Z,13Z,16Z)/20:5(5Z,8Z,11Z,14Z,17Z)/22:6(4Z,7Z,10Z,13Z,16Z,19Z)); Water

Steps:
1. NADH + Dihydroxyacetone phosphate + Hydrogen Ion => NAD + Glycerol 3-phosphate; catalysed by Glycerol-3-phosphate dehydrogenase [NAD(+)], cytoplasmic (GPD1)
2. Glycerol 3-phosphate + Adrenoyl-CoA => Coenzyme A + LPA(22:4(7Z,10Z,13Z,16Z)/0:0); catalysed by Glycerol-3-phosphate acyltransferase 1, mitochondrial (GPAM)
3. Eicosapentaenoyl-CoA + LPA(22:4(7Z,10Z,13Z,16Z)/0:0) => Coenzyme A + PA(22:4(7Z,10Z,13Z,16Z)/20:5(5Z,8Z,11Z,14Z,17Z)); catalysed by 1-acyl-sn-glycerol-3-phosphate acyltransferase alpha (AGPAT1)
4. Water + PA(22:4(7Z,10Z,13Z,16Z)/20:5(5Z,8Z,11Z,14Z,17Z)) => Phosphate + DG(22:4(7Z,10Z,13Z,16Z)/20:5(5Z,8Z,11Z,14Z,17Z)/0:0); catalysed by Phosphatidate phosphatase LPIN1 (LPIN1)
5. Docosahexaenoyl-CoA + DG(22:4(7Z,10Z,13Z,16Z)/20:5(5Z,8Z,11Z,14Z,17Z)/0:0) => Coenzyme A + TG(22:4(7Z,10Z,13Z,16Z)/20:5(5Z,8Z,11Z,14Z,17Z)/22:6(4Z,7Z,10Z,13Z,16Z,19Z)); catalysed by Diacylglycerol O-acyltransferase 1 (DGAT1)

Linked pathways:
Glycolysis via Dihydroxyacetone phosphate

References:
PMID 18238778, PMID 21873652, PMID 16214399, PMID 8944226, PMID 24549054, PMID 7772607, PMID 14702039, PMID 17974005

Pathway: De Novo Triacylglycerol Biosynthesis TG(22:4(7Z,10Z,13Z,16Z)/20:5(5Z,8Z,11Z,14Z,17Z)/22:6(4Z,7Z,10Z,13Z,16Z,19Z)) (SMP0025419, PW026294)